One subsystem of PJ (cumbof/muODE), a genome-scale metabolic model of an organism or community that the file does not name: 14 reactions and 4 genes.

1. Chorismate pyruvatemutase, EC 5.4.99.5
   Chorismate -> Prephenate  (cytosol)
   Genes: CP102285_1_785

2. Prephenate:NAD+ oxidoreductase(decarboxylating), EC 1.3.1.12
   NAD + Prephenate -> CO2 + NADH + p-hydroxyphenylpyruvate  (cytosol)
   Genes: CP102285_1_785

3. L-Tyrosine:2-oxoglutarate aminotransferase, EC 2.6.1.1, 2.6.1.57, 2.6.1.27
   2-Oxoglutarate + L-Tyrosine <-> L-Glutamate + p-hydroxyphenylpyruvate  (cytosol)
   Genes: CP102285_1_1484 or CP102285_1_3365 or CP102285_1_3614

4. L-Aspartate:2-oxoglutarate aminotransferase, EC 2.6.1.1, 2.6.1.57, 2.6.1.27
   2-Oxoglutarate + L-Aspartate <-> L-Glutamate + Oxaloacetate  (cytosol)
   Genes: CP102285_1_1484 or CP102285_1_3365 or CP102285_1_3614

5. L-Tryptophan:2-oxoglutarate aminotransferase, EC 2.6.1.1, 2.6.1.57, 2.6.1.27
   2-Oxoglutarate + L-Tryptophan <-> L-Glutamate + Indolepyruvate  (cytosol)
   Genes: CP102285_1_1484 or CP102285_1_3365 or CP102285_1_3614

6. L-Phenylalanine:2-oxoglutarate aminotransferase, EC 2.6.1.1, 2.6.1.57, 2.6.1.27
   2-Oxoglutarate + L-Phenylalanine <-> L-Glutamate + Phenylpyruvate  (cytosol)
   Genes: CP102285_1_1484 or CP102285_1_3365 or CP102285_1_3614

7. L-Cysteine:2-oxoglutarate aminotransferase, EC 2.6.1.1, 2.6.1.57, 2.6.1.27
   2-Oxoglutarate + L-Cysteine <-> L-Glutamate + Mercaptopyruvate  (cytosol)
   Genes: CP102285_1_1484 or CP102285_1_3365 or CP102285_1_3614

8. L-Cysteate:2-oxoglutarate aminotransferase, EC 2.6.1.1, 2.6.1.57, 2.6.1.27
   2-Oxoglutarate + L-Cysteate <-> L-Glutamate + 3-Sulfopyruvate  (cytosol)
   Genes: CP102285_1_1484 or CP102285_1_3365 or CP102285_1_3614

9. 3-Sulfino-L-alanine:2-oxoglutarate aminotransferase, EC 2.6.1.1, 2.6.1.57, 2.6.1.27
   2-Oxoglutarate + 3-Sulfinoalanine <-> L-Glutamate + 3-Sulfinopyruvate  (cytosol)
   Genes: CP102285_1_1484 or CP102285_1_3365 or CP102285_1_3614

10. 5-Hydroxy-L-tryptophan:2-oxoglutarate aminotransferase, EC 2.6.1.1, 2.6.1.57, 2.6.1.27
   2-Oxoglutarate + 5-Hydroxy-L-tryptophan <-> L-Glutamate + 5-Hydroxyindolepyruvate  (cytosol)
   Genes: CP102285_1_1484 or CP102285_1_3365 or CP102285_1_3614

11. 2-keto-4-methylthiobutyrate transamination, EC 2.6.1.1, 2.6.1.57, 2.6.1.27
   L-Glutamate + 4-methylthio 2-oxobutyrate <-> 2-Oxoglutarate + L-Methionine  (cytosol)
   Genes: CP102285_1_1484 or CP102285_1_3365 or CP102285_1_3614

12. L-erythro-4-Hydroxyglutamate:2-oxoglutarate aminotransferase, EC 2.6.1.1, 2.6.1.57, 2.6.1.27
   2-Oxoglutarate + (2S,4R)-2-amino-4-hydroxypentanedioate <-> L-Glutamate + (2R)-2-hydroxy-4-oxopentanedioate  (cytosol)
   Genes: CP102285_1_1484 or CP102285_1_3365 or CP102285_1_3614

13. methionine aminotransferase, EC 2.6.1.1, 2.6.1.57, 2.6.1.5, 2.6.1.27
   L-Tyrosine + 4-methylthio 2-oxobutyrate <-> L-Methionine + p-hydroxyphenylpyruvate  (cytosol)
   Genes: CP102285_1_1484 or CP102285_1_3365 or CP102285_1_3614

14. L-arogenate:2-oxoglutarate aminotransferase, EC 2.6.1.1, 2.6.1.57, 2.6.1.27
   Oxaloacetate + Pretyrosine <-> L-Aspartate + Prephenate  (cytosol)
   Genes: CP102285_1_1484 or CP102285_1_3365 or CP102285_1_3614

Genes: CP102285_1_1484, CP102285_1_3365, CP102285_1_3614, CP102285_1_785

Subsystem: L-tyrosine biosynthesis I